1735.14 (emmamglass/ProbioticsAndWomensHealth): Starch and sucrose metabolism
Organism: Holdemanella biformis
11 reactions and 19 genes.
The model file names no subsystems; reactions are grouped by the subsystem or pathway that their identifiers have in BiGG, VMH, KEGG or MetaCyc, so a group may be only a fragment of its pathway.
The model names genes by KEGG entries, such as lcr:LCRIS_01841. These are probably homologs, not this organism's own genes.

- TRHL + Protein N-pros-phosphohistidine ⇌ Trehalose 6-phosphate + Protein histidine in the cytosol. rxn11965 (EC 2.7.1.69), encoded by lcr:LCRIS_01841 or psub:Pelsub_P0812.
- H2O + Trehalose 6-phosphate ⇌ ALPHA-D-GLUCOSE + 6-O-phosphonato-alpha-D-glucopyranose in the cytosol. Alpha,Alpha-Trehalose-6-Phosphate Phosphoglucohydrolase (EC 3.2.1.122), encoded by vpn:A21D_01641 or elp:P12B_c3817.
- H2O + maltose-6-phosphate ⇌ ALPHA-D-GLUCOSE + 6-O-phosphonato-alpha-D-glucopyranose in the cytosol. Maltose-6'-phosphate 6-phosphoglucohydrolase (EC 3.2.1.122), encoded by vpn:A21D_01641 or elp:P12B_c3817.
- H2O + Maltose ⇌ 2 ALPHA-D-GLUCOSE in the cytosol. maltose glucohydrolase (EC 3.2.1.20), encoded by arb:A9P82_00655 or lan:Lacal_0669 or arr:ARUE_c43120.
- H2O + Sucrose ⇌ FRUCTOSE + ALPHA-D-GLUCOSE in the cytosol. R06088 (EC 3.2.1.20, 3.2.1.26, 3.2.1.48), encoded by arb:A9P82_00655 or lan:Lacal_0669 or arr:ARUE_c43120.
- Maltose + Protein N-pros-phosphohistidine ⇌ maltose-6-phosphate + Protein histidine in the cytosol. Protein-N(pai)-phosphohistidine:sugar N(pai)-phosphotransferase (EC 2.7.1.69), encoded by lcr:LCRIS_01841 or psub:Pelsub_P0812.
- Sucrose + Protein N-pros-phosphohistidine ⇌ 6-Phosphosucrose + Protein histidine in the cytosol. R06212 (EC 2.7.1.69), encoded by bhk:B4U37_20805.
- Glucose-1-phosphate + ATP → ADPglucose + PPi in the cytosol. Adenosine Diphosphate Glucose Pyrophosphorylase (EC 2.7.7.27), encoded by fro:AALO17_14130 or fro:AALO17_14140.
- Amylose + Glucose-1-phosphate ⇌ Starch + Phosphate in the cytosol. 1,4-alpha-D-Glucan:orthophosphate alpha-D-glucosyltransferase (EC 2.4.1.1), encoded by fro:AALO17_25770 or fro:AALO17_07110 or fro:AALO17_08420.
- beta-D-Glucose 1-phosphate ⇌ beta-D-Glucose 6-phosphate in the cytosol. beta-D-Glucose 1-phosphate 1,6-phosphomutase (EC 5.4.2.6), encoded by sig:N596_08195 or aarg:Aargi30884_05980 or slu:KE3_1452 or cbe:Cbei_1772 or erm:EYR00_14525.
- UDPglucuronate ⇌ UDPgalacturonate in the cytosol. UDP glucuronic epimerase (EC 5.1.3.6), encoded by fpr:FP2_31550.

Genes: lcr:LCRIS_01841, psub:Pelsub_P0812, fro:AALO17_14130, fro:AALO17_14140, fro:AALO17_25770, fro:AALO17_07110, fro:AALO17_08420, sig:N596_08195, aarg:Aargi30884_05980, slu:KE3_1452, cbe:Cbei_1772, erm:EYR00_14525, vpn:A21D_01641, elp:P12B_c3817, arb:A9P82_00655, lan:Lacal_0669, arr:ARUE_c43120, bhk:B4U37_20805, fpr:FP2_31550